One subsystem of EMBL GEMs Bacillus massiliogorillae G2, a genome-scale metabolic model of Bacillus massiliogorillae G2: 22 reactions and 23 genes.
The model file names no subsystems; reactions are grouped by the subsystem or pathway that their identifiers have in BiGG, VMH, KEGG or MetaCyc, so a group may be only a fragment of its pathway.

1. 3-deoxy-D-arabino-heptulosonate 7-phosphate synthetase, EC 2.5.1.54
   D-Erythrose 4-phosphate + H2O + Phosphoenolpyruvate -> 2-Dehydro-3-deoxy-D-arabino-heptonate 7-phosphate + Phosphate  (cytosol)
   Genes: WP_042345280.1

2. 3-dehydroquinate synthase, EC 4.2.3.4
   2-Dehydro-3-deoxy-D-arabino-heptonate 7-phosphate -> 3-Dehydroquinate + Phosphate  (cytosol)
   Genes: WP_042346388.1

3. 3-dehydroquinate dehydratase, irreversible, EC 4.2.1.10
   3-Dehydroquinate -> 3-Dehydroshikimate + H2O  (cytosol)
   Genes: WP_042348104.1

4. Shikimate dehydrogenase, EC 1.1.1.282
   3-Dehydroshikimate + H+ + NADPH <-> NADP+ + Shikimate  (cytosol)
   Genes: WP_042345766.1 or WP_042348102.1

5. Shikimate kinase, EC 2.7.1.71
   ATP + Shikimate -> ADP + H+ + Shikimate 5-phosphate  (cytosol)
   Genes: WP_042349392.1

6. 3-phosphoshikimate 1-carboxyvinyltransferase, EC 2.5.1.19
   Phosphoenolpyruvate + Shikimate 5-phosphate <-> 5-O-(1-Carboxyvinyl)-3-phosphoshikimate + Phosphate  (cytosol)
   Genes: WP_042346394.1

7. Chorismate synthase, EC 4.2.3.5
   5-O-(1-Carboxyvinyl)-3-phosphoshikimate -> Chorismate + Phosphate  (cytosol)
   Genes: WP_042346386.1

8. Anthranilate synthase, EC 4.1.3.27
   Chorismate + L-Glutamine -> Anthranilate + L-Glutamate + H+ + Pyruvate  (cytosol)
   Genes: WP_042350986.1

9. Anthranilate phosphoribosyltransferase, EC 2.4.2.18
   Anthranilate + 5-Phospho-alpha-D-ribose 1-diphosphate -> Diphosphate + N-(5-Phospho-D-ribosyl)anthranilate  (cytosol)

10. Phosphoribosylanthranilate isomerase (irreversible), EC 5.3.1.24
   N-(5-Phospho-D-ribosyl)anthranilate -> 1-(2-Carboxyphenylamino)-1-deoxy-D-ribulose 5-phosphate  (cytosol)
   Genes: WP_042350984.1

11. Indole-3-glycerol-phosphate synthase, EC 4.1.1.48
   1-(2-Carboxyphenylamino)-1-deoxy-D-ribulose 5-phosphate + H+ -> C'-(3-Indolyl)-glycerol 3-phosphate + CO2 + H2O  (cytosol)
   Genes: WP_042350986.1

12. Tryptophan synthase (indoleglycerol phosphate), EC 4.2.1.20
   C'-(3-Indolyl)-glycerol 3-phosphate + L-Serine -> Glyceraldehyde 3-phosphate + H2O + L-Tryptophan  (cytosol)
   Genes: WP_042350982.1 and WP_042350983.1

13. Tryptophanase (L-tryptophan), EC 4.1.99.1
   H2O + L-Tryptophan <-> Indole + Ammonium + Pyruvate  (cytosol)
   Genes: WP_042349300.1

14. Tryptophan synthase (indole), EC 4.2.1.20
   Indole + L-Serine -> H2O + L-Tryptophan  (cytosol)
   Genes: WP_042350983.1

15. Tryptophan synthase (indoleglycerol phosphate), EC 4.2.1.20
   C'-(3-Indolyl)-glycerol 3-phosphate -> Glyceraldehyde 3-phosphate + Indole  (cytosol)
   Genes: WP_042350982.1

16. Phenylalanine transaminase, EC 2.6.1.9
   2-Oxoglutarate + L-Phenylalanine <-> L-Glutamate + Phenylpyruvate  (cytosol)
   Genes: WP_042345627.1 or WP_042346391.1 or WP_042350736.1 or WP_042351489.1 or WP_042351649.1

17. Tyrosine transaminase, EC 2.6.1.1, 2.6.1.5, 2.6.1.57
   2-Oxoglutarate + L-Tyrosine <-> 3-(4-Hydroxyphenyl)pyruvate + L-Glutamate  (cytosol)
   Genes: WP_042345627.1 or WP_042346391.1 or WP_042350736.1 or WP_042351489.1 or WP_042351649.1

18. Indolepyruvate ferredoxin oxidoreductase (hydroxyphenylpyvurate)
   3-(4-Hydroxyphenyl)pyruvate + CoA + Ferredoxin (oxidized form 4:2) <-> CO2 + H+ + 4 Hydroxyphenylacetyl CoA C29H42N7O18P3S + Ferredoxin (reduced form 4:2)  (cytosol)

19. Chorismate mutase, EC 5.4.99.5
   Chorismate -> Prephenate  (cytosol)
   Genes: WP_042345280.1 or WP_042345615.1 or WP_042346389.1

20. Prephenate dehydrogenase, EC 1.3.1.12
   NAD+ + Prephenate -> 3-(4-Hydroxyphenyl)pyruvate + CO2 + NADH  (cytosol)
   Genes: WP_042346392.1

21. Prephenate dehydratase, EC 4.2.1.91
   H+ + Prephenate -> CO2 + H2O + Phenylpyruvate  (cytosol)
   Genes: WP_042345616.1

22. Indole 3 pyruvate decarboxylase, EC 4.1.1.74
   H+ + Indolepyruvate <-> CO2 + Indole 3 acetaldehyde  (cytosol)
   Genes: WP_042350661.1

Genes: WP_042350986.1, WP_042345280.1, WP_042345615.1, WP_042346389.1, WP_042346386.1, WP_042346388.1, WP_042348104.1, WP_042350661.1, WP_042345627.1, WP_042346391.1, WP_042350736.1, WP_042351489.1, WP_042351649.1, WP_042346392.1, WP_042345616.1, WP_042350984.1, WP_042346394.1, WP_042345766.1, WP_042348102.1, WP_042349392.1, WP_042349300.1, WP_042350982.1, WP_042350983.1

Subsystem: Tyrosine, Tryptophan, and Phenylalanine Metabolism